Other Amino Acid Metabolism in an organism or community that the file does not name
Subsystem of test_model (AzizBenA/iABA974_SoF1_GEM), a genome-scale metabolic model of an organism or community that the file does not name. It holds 3 reactions and 3 genes.
The model file names no subsystems; reactions are grouped by the subsystem or pathway that their identifiers have in BiGG, VMH, KEGG or MetaCyc, so a group may be only a fragment of its pathway.

- Choline + Nicotinamide adenine dinucleotide => Betaine aldehyde + H+ + Nicotinamide adenine dinucleotide - reduced in the cytosol. Choline dehydrogenase (EC 1.1.1.1), encoded by AAFOLC_10300.
- L-Alanine + Reduced glutathione => Cys Gly + 5 L Glutamyl L alanine in the cytosol. G glutamyltransferase (EC 2.3.2.2), encoded by AAFOLC_08735 or AAFOLC_20820.
- H+ + Ammonium hydroxide <=> H2O + Ammonium in the cytosol. NH4OH dissociation, no gene assigned.